One subsystem of blankName (QuantitativeBiology/ai-hackathon-humangem), a genome-scale metabolic model of Homo sapiens: 17 reactions and 32 genes.

- formylglutathione + H+ + NADH <=> hydroxymethylglutathione + NAD+ in the cytosol. S-(hydroxymethyl)glutathione dehydrogenase (EC 1.1.1.284), encoded by ADH5. PMID 18288723.
- formylglutathione + H2O => formate + GSH + H+ in the cytosol. S-Formylglutathione hydrolase (EC 3.1.2.12), encoded by ESD. PMID 18288723.
- 2 GSH + H2O2 => GSSG + 2 H2O in the cytosol. glutathione:hydrogen-peroxide oxidoreductase (EC 1.11.1.9, 1.11.1.15), encoded by GPX7 or PRDX1 or PRDX6 or PRDX5 or GPX8 or PRDX3 or GPX4 or PRDX2 or GPX2 or GPX6 or GPX3 or GPX5 or GPX1. PMID 12427732, 2229017, 25178, 28781, 4209402, 6882790, 7437054.
- GSSG + H+ + NADH => 2 GSH + NAD+ in the cytosol. glutathione:NAD+ oxidoreductase (EC 1.8.1.7), encoded by GSR. PMID 10781871, 12821209, 237878, 31912, 4380255, 8981046, 9621574.
- GSH + H2O => cys-gly + glutamate in the cytosol. glutathione gamma-glutamylaminopeptidase (EC 2.3.2.2, 3.4.11.4), encoded by GGT5 or GGT1 or GGTLC2 or GGT7 or GGT6 or GGTLC3. PMID 1968061, 3511062.
- cys-gly + H2O => cysteine + glycine in the cytosol. L-cysteinylglycine dipeptidase (EC 3.4.11.1, 3.4.11.2), encoded by LAP3 or NPEPPS or ANPEP. PMID 16189153, 9751082.
- ATP + cysteine + glutamate => ADP + gamma-glutamyl-cysteine + H+ + Pi in the cytosol. L-glutamate:L-cysteine gamma-ligase (ADP-forming) (EC 6.3.2.2), encoded by GCLC and GCLM. PMID 10218110, 10978506.
- ATP + gamma-glutamyl-cysteine + glycine => ADP + GSH + H+ + Pi in the cytosol. gamma-L-glutamyl-L-cysteine:glycine ligase (ADP-forming) (EC 6.3.2.3), encoded by GSS. PMID 10978506, 11080313, 2888673.
- alanine [cytosol] + GSH [cytosol] => (5-L-glutamyl)-L-amino acid [extracellular] + cys-gly [extracellular]. MAR08769 (EC 2.3.2.2), encoded by GGT5 or GGT1 or GGTLC2 or GGT7 or GGTLC1 or GGT6.
- (5-L-glutamyl)-L-amino acid [extracellular] => 5-oxoproline [cytosol] + alanine [cytosol]. MAR08770 (EC 2.3.2.4), encoded by GGCT or GGACT.
- 5-oxoproline + ATP + 2 H2O => ADP + glutamate + H+ + Pi in the cytosol. 5-oxo-L-proline amidohydrolase (ATP-hydrolysing) (EC 3.5.2.9), encoded by OPLAH. PMID 10078874, 9516961.
- cys-gly + H2O => cysteine + glycine in the extracellular. L-cysteinylglycine dipeptidase (EC 3.4.11.1, 3.4.11.2), encoded by LAP3 or NPEPPS or ANPEP. PMID 16189153, 9751082.
- gamma-glutamyl-cysteine => 5-oxoproline + cysteine in the cytosol. gamma-L-glutamyl-L-cysteine gamma-glutamyl cyclotransferase (5-oxoproline-forming) (EC 2.3.2.4), encoded by GGCT or GGACT. PMID 6137189.
- 2 GSH + H2O2 => GSSG + 2 H2O in the extracellular. glutathione:hydrogen-peroxide oxidoreductase (EC 1.11.1.9, 1.11.1.15), encoded by GPX7 or PRDX1 or PRDX6 or PRDX5 or GPX8 or PRDX3 or GPX4 or PRDX2 or GPX2 or GPX6 or GPX3 or GPX5 or GPX1. PMID 12427732, 2229017, 25178, 28781, 4209402, 6882790, 7437054.
- GSH + H2O => cys-gly + glutamate in the extracellular. glutathione gamma-glutamylaminopeptidase (EC 2.3.2.2, 3.4.11.4), encoded by GGT5 or GGT1 or GGTLC2 or GGT7 or GGT6 or GGTLC3. PMID 1968061, 3511062.
- GSSG + H+ + NADH => 2 GSH + NAD+ in the mitochondria. glutathione:NAD+ oxidoreductase (EC 1.8.1.7), encoded by GSR. PMID 10781871, 12821209, 237878, 31912, 4380255, 8981046, 9621574.
- 2 GSH + H2O2 => GSSG + 2 H2O in the mitochondria. glutathione:hydrogen-peroxide oxidoreductase (EC 1.11.1.9, 1.11.1.15), encoded by GPX7 or PRDX1 or PRDX6 or PRDX5 or GPX8 or PRDX3 or GPX4 or PRDX2 or GPX2 or GPX6 or GPX3 or GPX5 or GPX1. PMID 12427732, 2229017, 25178, 28781, 4209402, 6882790, 7437054.

Genes: GSR, OPLAH, ADH5, ESD, GPX7, PRDX1, PRDX6, PRDX5, GPX8, PRDX3, GPX4, PRDX2, GPX2, GPX6, GPX3, GPX5, GPX1, GGT5, GGT1, GGTLC2, GGT7, GGT6, GGTLC3, GCLC, GCLM, GSS, LAP3, NPEPPS, ANPEP, GGCT, GGACT, GGTLC1

Subsystem: Glutathione metabolism